# Monobactam biosynthesis - Pseudoalteromonas maricaloris SCSIO 43202
KEGG pathway pfli00261
Organism: Pseudoalteromonas maricaloris SCSIO 43202 (Prokaryotes > Bacteria > other Gammaproteobacteria > Pseudoalteromonas)
Derived from the reference map by orthology, which does not show that the pathway is active here.
Class: Metabolism > Biosynthesis of other secondary metabolites

[Reactions]
- L-Aspartate => 4-Phospho-L-aspartate. ATP + L-Aspartate <=> ADP + 4-Phospho-L-aspartate (R00480, EC 2.7.2.4). Catalysed by aspartate kinase: CTT31_07365, CTT31_13200; bifunctional aspartokinase / homoserine dehydrogenase 1: CTT31_13690; bifunctional aspartokinase / homoserine dehydrogenase 2: CTT31_01795.
- Sulfate => Adenylyl sulfate. ATP + Sulfate <=> Diphosphate + Adenylyl sulfate (R00529, EC 2.7.7.4). Catalysed by sulfate adenylyltransferase subunit 1: CTT31_01570, CTT31_02755; sulfate adenylyltransferase subunit 2: CTT31_01575, CTT31_02745.
- Pyruvate + L-Aspartate 4-semialdehyde => (2S,4S)-4-Hydroxy-2,3,4,5-tetrahydrodipicolinate. L-Aspartate 4-semialdehyde + Pyruvate <=> (2S,4S)-4-Hydroxy-2,3,4,5-tetrahydrodipicolinate + H2O (R10147, EC 4.3.3.7). Catalysed by 4-hydroxy-tetrahydrodipicolinate synthase: CTT31_01290, CTT31_07555, CTT31_20285.
- (2S,4S)-4-Hydroxy-2,3,4,5-tetrahydrodipicolinate => 2,3,4,5-Tetrahydrodipicolinate. 2,3,4,5-Tetrahydrodipicolinate + NAD+ + H2O <=> (2S,4S)-4-Hydroxy-2,3,4,5-tetrahydrodipicolinate + NADH + H+ (R04198, EC 1.17.1.8). Catalysed by 4-hydroxy-tetrahydrodipicolinate reductase: CTT31_07040.
- (2S,4S)-4-Hydroxy-2,3,4,5-tetrahydrodipicolinate => 2,3,4,5-Tetrahydrodipicolinate. 2,3,4,5-Tetrahydrodipicolinate + NADP+ + H2O <=> (2S,4S)-4-Hydroxy-2,3,4,5-tetrahydrodipicolinate + NADPH + H+ (R04199, EC 1.17.1.8). Catalysed by 4-hydroxy-tetrahydrodipicolinate reductase: CTT31_07040.
- L-Tyrosine + 4-Hydroxyphenylglyoxylate => L-4-Hydroxyphenylglycine + 3-(4-Hydroxyphenyl)pyruvate. 4-Hydroxyphenylglyoxylate + L-Tyrosine <=> L-4-Hydroxyphenylglycine + 3-(4-Hydroxyphenyl)pyruvate (R06626, EC 2.6.1.103). Catalysed by (S)-3,5-dihydroxyphenylglycine transaminase: CTT31_00575.

[Other genes on the map]
- CTT31_05565: aspartate-semialdehyde dehydrogenase [K00133; EC 1.2.1.11]
- asd (CTT31_21240): aspartate-semialdehyde dehydrogenase [K00133; EC 1.2.1.11]
